Transport, Outer Membrane in an organism or community that the file does not name
Subsystem of SRR9219957.asm1 (Gibbons-Lab/2021_microbiome_course_data), a genome-scale metabolic model of an organism or community that the file does not name. It holds 11 reactions.
The model file names no subsystems; reactions are grouped by the subsystem or pathway that their identifiers have in BiGG, VMH, KEGG or MetaCyc, so a group may be only a fragment of its pathway.

1. 1,4-alpha-D-glucan transport via diffusion (extracellular to periplasm) irreversible (14GLUCANtexi), EC 2.4.1.161
   1,4-alpha-D-glucan [extracellular space] -> 1,4-alpha-D-glucan [periplasm]

2. D amino valeric acid transport via diffusion  extracellular to periplasm (5APTNtex)
   5-Aminopentanoate [extracellular space] <-> 5-Aminopentanoate [periplasm]

3. Cellulose export system (CELLex)
   Cellulose (n=4 repeating units) [periplasm] -> Cellulose (n=4 repeating units) [extracellular space]

4. Ferric-dicitrate transport via ton system (extracellular) (FE3DCITtonex)
   Fe(III)dicitrate [extracellular space] + H+ [periplasm] -> Fe(III)dicitrate [periplasm] + H+ [cytosol]

5. Fe-enterobactin transport via ton system (extracellular) (FEENTERtonex)
   Fe-enterobactin [extracellular space] + H+ [periplasm] -> Fe-enterobactin [periplasm] + H+ [cytosol]

6. Hexadecanoate transport via facilitated irreversible diffusion (extracellular to periplasm) (HDCAtexi)
   Hexadecanoate (n-C16:0) [extracellular space] -> Hexadecanoate (n-C16:0) [periplasm]

7. MaltoseMaltotriose transport via diffusion (extracellular to periplasm) irreversible (MALTtexi)
   Maltose [extracellular space] -> Maltose [periplasm]

8. Octadecanoate transport via facilitated irreversible diffusion (extracellular to periplasm) (OCDCAtexi)
   Octadecanoate (n-C18:0) [extracellular space] -> Octadecanoate (n-C18:0) [periplasm]

9. Octadecenoate (n-C18:1) transport via facilitated irreversible diffusion (extracellular to periplasm) (OCDCEAtexi)
   Octadecenoate (n-C18:1) [extracellular space] -> Octadecenoate (n-C18:1) [periplasm]

10. Salmochelin S4 Fe III transport via ton system extracellular (SALCHS4FEtonex)
   H+ [periplasm] + Salmochelin-S4-Fe-III [extracellular space] -> H+ [cytosol] + Salmochelin-S4-Fe-III [periplasm]

11. Tetradecanoate transport via facilitated irreversible diffusion (extracellular to periplasm) (TTDCAtexi)
   Tetradecanoate (n-C14:0) [extracellular space] -> Tetradecanoate (n-C14:0) [periplasm]